Glycolysis/gluconeogenesis in Fusobacterium nucleatum subsp. vincentii 4_1_13
Subsystem of AGORA 1.03 Fusobacterium nucleatum subsp. vincentii 4_1_13, a genome-scale metabolic model of Fusobacterium nucleatum subsp. vincentii 4_1_13. It holds 21 reactions and 20 genes.

1. Acetyl Coenzyme A Synthetase, EC 6.2.1.1
   acetate + ATP + CoA => Acetyl-CoA + AMP + Diphosphate  (cytosol)
   Genes: 469606.3.peg.1265

2. alcohol dehydrogenase (ethanol), EC 1.1.1.1, 1.1.1.71
   ethanol + NAD+ <=> acetaldehyde + H+ + NADH  (cytosol)
   Genes: 469606.3.peg.1027

3. Enolase, EC 4.2.1.11
   D-Glycerate 2-phosphate <=> H2O + Phosphoenolpyruvate  (cytosol)
   Genes: 469606.3.peg.1171

4. Pyruvate Kinase, EC 2.7.1.40
   ADP + H+ + Phosphoenolpyruvate => ATP + pyruvate  (cytosol)
   Genes: 469606.3.peg.1172

5. L-Lactate Dehydrogenase, EC 1.1.1.27
   (S)-lactate + NAD+ <=> H+ + NADH + pyruvate  (cytosol)
   Genes: 469606.3.peg.1562

6. Pyruvate,phosphate dikinase., EC 2.7.9.1
   ATP + phosphate + pyruvate => AMP + H+ + Phosphoenolpyruvate + Diphosphate  (cytosol)
   Genes: 469606.3.peg.1154

7. fructose-1-phosphate kinase, EC 2.7.1.56
   ATP + D-Fructose 1-phosphate => ADP + D-Fructose 1,6-bisphosphate + H+  (cytosol)
   Genes: 469606.3.peg.606

8. Fructose-Bisphosphate Aldolase, EC 4.1.2.13
   D-Fructose 1,6-bisphosphate <=> Dihydroxyacetone phosphate + Glyceraldehyde 3-phosphate  (cytosol)
   Genes: 469606.3.peg.532

9. Triose-Phosphate Isomerase, EC 5.3.1.1
   Dihydroxyacetone phosphate <=> Glyceraldehyde 3-phosphate  (cytosol)
   Genes: 469606.3.peg.2138

10. Glyceraldehyde-3-Phosphate Dehydrogenase, EC 1.2.1.12, 1.2.1.59
   Glyceraldehyde 3-phosphate + NAD+ + phosphate <=> 3-Phospho-D-glyceroyl phosphate + H+ + NADH  (cytosol)
   Genes: 469606.3.peg.234

11. Phosphoglycerate Kinase, EC 2.7.2.3
   3-Phospho-D-glycerate + ATP <=> 3-Phospho-D-glyceroyl phosphate + ADP  (cytosol)
   Genes: 469606.3.peg.233

12. Fructose-Bisphosphatase, EC 3.1.3.11
   D-Fructose 1,6-bisphosphate + H2O => D-Fructose 6-phosphate + phosphate  (cytosol)
   Genes: 469606.3.peg.1155 or 469606.3.peg.1554

13. beta-D-Glucose 6-phosphate ketol-isomerase, EC 5.3.1.9
   beta-D-glucose 6-phosphate <=> D-Fructose 6-phosphate  (cytosol)
   Genes: 469606.3.peg.1931

14. Phosphofructokinase, EC 2.7.1.11
   ATP + D-Fructose 6-phosphate => ADP + D-Fructose 1,6-bisphosphate + H+  (cytosol)
   Genes: 469606.3.peg.2104

15. Glucose-6-Phosphate Isomerase, EC 5.3.1.9
   D-Glucose 6-phosphate <=> D-Fructose 6-phosphate  (cytosol)
   Genes: 469606.3.peg.1931

16. alpha-D-Glucose 6-phosphate ketol-isomerase, EC 5.1.3.15, 5.3.1.9
   D-Glucose 6-phosphate <=> beta-D-glucose 6-phosphate  (cytosol)
   Genes: 469606.3.peg.1931

17. aldose 1-epimerase (glucose), reversible
   beta D-glucose <=> D-glucose  (cytosol)
   Genes: 469606.3.peg.870

18. glucose-1-phosphate adenylyltransferase, EC 2.7.7.27
   ATP + D-Glucose 1-phosphate + H+ => ADP alpha-D-glucoside(2-) + Diphosphate  (cytosol)
   Genes: 469606.3.peg.1267 and 469606.3.peg.1268

19. pyruvate dehydrogenase (dihydrolipoamide dehydrogenase)
   dihydrolipoamide + NAD+ => H+ + lipoamide + NADH  (cytosol)
   Genes: 469606.3.peg.1251

20. Phosphofructokinase, EC 2.7.1.11, 2.7.1.144, 2.7.1.56
   ATP + D-Tagatose 6-phosphate => ADP + H+ + D-Tagatose 1,6-biphosphate  (cytosol)
   Genes: 469606.3.peg.2104 or 469606.3.peg.606

21. Phosphoglycerate Mutase, EC 5.4.2.1, 5.4.2.11, 5.4.2.12
   D-Glycerate 2-phosphate <=> 3-Phospho-D-glycerate  (cytosol)
   Genes: 469606.3.peg.1090